One subsystem of AGORA2 Vibrio parahaemolyticus AN 5034, a genome-scale metabolic model of Vibrio parahaemolyticus AN 5034, version 2.01: 5 reactions and 4 genes.

1. NADH:hydroxylamine oxidoreductase
   Water + Nicotinamide adenine dinucleotide + Ammonium <-> 2 proton + Hydroxylamine + Nicotinamide adenine dinucleotide - reduced  (cytosol)
   Genes: VIPARAN5034_RS04650 or WP_005462358.1

2. nitric oxide dioxygenase, EC 1.14.12.17
   Nicotinamide adenine dinucleotide - reduced + 2 Nitric oxide + 2 O2 -> proton + Nicotinamide adenine dinucleotide + 2 Nitrate  (cytosol)
   Genes: 563773.3.477_88.peg

3. nitrate reductase NADH, EC 1.7.1.1
   proton + Nicotinamide adenine dinucleotide - reduced + Nitrate -> Water + Nicotinamide adenine dinucleotide + Nitrite  (cytosol)
   Genes: 563773.3.3603_34.peg

4. nitrate reductase NADPH, EC 1.7.1.3
   proton + Nicotinamide adenine dinucleotide phosphate - reduced + Nitrate -> Water + Nicotinamide adenine dinucleotide phosphate + Nitrite  (cytosol)
   Genes: 563773.3.3603_34.peg

5. nitric oxide dioxygenase, EC 1.14.12.17
   Nicotinamide adenine dinucleotide phosphate - reduced + 2 Nitric oxide + 2 O2 -> proton + Nicotinamide adenine dinucleotide phosphate + 2 Nitrate  (cytosol)
   Genes: 563773.3.477_88.peg

Subsystem: Nitrogen metabolism